MetaCyc:L-aspartate biosynthesis in an organism or community that the file does not name
Subsystem of Model Exported from COBRA Toolbox (emilpaulitz/PCM), a genome-scale metabolic model of an organism or community that the file does not name. It holds 4 reactions and 2 genes.

1. L-Aspartate:2-oxoglutarate aminotransferase (R00355_EXP_1), EC 2.6.1.1
   alpha-Ketoglutarate, 2-Oxoglutarate + Aspartate + 0.0205236 prot_G00586 => Glutamate + Oxaloacetate  (chloroplast)
   Genes: ATTul_0_2G22120

2. L-Aspartate:2-oxoglutarate aminotransferase (reversible) (R00355_REV_EXP_1), EC 2.6.1.1
   Glutamate + Oxaloacetate + 0.0205236 prot_G00586 => alpha-Ketoglutarate, 2-Oxoglutarate + Aspartate  (chloroplast)
   Genes: ATTul_0_2G22120

3. L-Aspartate:2-oxoglutarate aminotransferase (R00355_EXP_2), EC 2.6.1.1
   alpha-Ketoglutarate, 2-Oxoglutarate + Aspartate + 0.0201239 prot_G01163 => Glutamate + Oxaloacetate  (chloroplast)
   Genes: ATTul_0_4G39480

4. L-Aspartate:2-oxoglutarate aminotransferase (reversible) (R00355_REV_EXP_2), EC 2.6.1.1
   Glutamate + Oxaloacetate + 0.0201239 prot_G01163 => alpha-Ketoglutarate, 2-Oxoglutarate + Aspartate  (chloroplast)
   Genes: ATTul_0_4G39480